1343.68 (emmamglass/ProbioticsAndWomensHealth): Riboflavin metabolism
Organism: Streptococcus vestibularis
4 reactions and 15 genes.
The model file names no subsystems; reactions are grouped by the subsystem or pathway that their identifiers have in BiGG, VMH, KEGG or MetaCyc, so a group may be only a fragment of its pathway.
Gene identifiers with a prefix, such as phc:BBI08_12110, appear to be sequence matches in KEGG and can belong to other species.

- 5-Amino-6--5-phosphoribitylaminouracil + H2O => 4--1-D-Ribitylamino-5-aminouracil + Phosphate in the cytosol. 5-amino-6-(5-phosphoribitylamino)uracil phosphatase (EC 3.1.3.-, 3.1.3.104), encoded by phc:BBI08_12110 or erm:EYR00_04730 or tap:GZ22_16175 or vpn:A21D_00197 or bon:A361_13375 or seqi:A6J79_07905 or ssah:HSISS4_00894 or tum:CBW65_01075 or seqi:A6J79_04555 or vil:CFK37_10160 or ahn:NCTC12129_01783 or baq:BACAU_0363.
- H2O + FMN => Phosphate + H+ + Riboflavin in the cytosol. Fmn Hydrolase (EC 3.1.3.-, 3.1.3.102, 3.1.3.2), encoded by erm:EYR00_04730 or seqi:A6J79_07905 or ssah:HSISS4_00894 or ahn:NCTC12129_01783.
- ATP + Riboflavin <=> ADP + FMN in the cytosol. ATP:riboflavin 5'-phosphotransferase (EC 2.7.1.26), encoded by sbr:SY1_23010 or ssr:SALIVB_1030 or clo:HMPREF0868_0253.
- ATP + FMN => PPi + FAD in the cytosol. ATP:FMN adenylyltransferase (EC 2.7.7.2), encoded by sbr:SY1_23010 or ssr:SALIVB_1030 or clo:HMPREF0868_0253.

Genes: phc:BBI08_12110, erm:EYR00_04730, tap:GZ22_16175, vpn:A21D_00197, bon:A361_13375, seqi:A6J79_07905, ssah:HSISS4_00894, tum:CBW65_01075, seqi:A6J79_04555, vil:CFK37_10160, ahn:NCTC12129_01783, baq:BACAU_0363, sbr:SY1_23010, ssr:SALIVB_1030, clo:HMPREF0868_0253